One subsystem of GFM_MEintmetabat1091_SEED_model (celawson87/reverseEcology), a genome-scale metabolic model of an organism or community that the file does not name: 6 reactions and 6 genes.
The model file names no subsystems; reactions are grouped by the subsystem or pathway that their identifiers have in BiGG, VMH, KEGG or MetaCyc, so a group may be only a fragment of its pathway.

1. Sedoheptulose-7-phosphate:D-glyceraldehyde-3-phosphate, EC 2.2.1.1
   Sedoheptulose7-phosphate + Glyceraldehyde3-phosphate <-> D-Xylulose5-phosphate + ribose-5-phosphate  (cytosol_0)
   Genes: kb|g.236095.CDS.465

2. ATP:D-ribose-5-phosphate pyrophosphotransferase, EC 2.7.6.1
   ATP + ribose-5-phosphate <-> AMP + PRPP  (cytosol_0)
   Genes: kb|g.236095.CDS.1507

3. D-Ribose-5-phosphate ketol-isomerase, EC 5.3.1.6
   ribose-5-phosphate <-> D-Ribulose5-phosphate  (cytosol_0)
   Genes: kb|g.236095.CDS.842

4. D-Ribulose-5-phosphate 3-epimerase, EC 5.1.3.1
   D-Ribulose5-phosphate <-> D-Xylulose5-phosphate  (cytosol_0)
   Genes: kb|g.236095.CDS.1174

5. Sedoheptulose-7-phosphate:D-glyceraldehyde-3-phosphate, EC 2.2.1.2
   Sedoheptulose7-phosphate + Glyceraldehyde3-phosphate <-> D-Erythrose4-phosphate + D-fructose-6-phosphate  (cytosol_0)
   Genes: kb|g.236095.CDS.464

6. D-Glucono-1,5-lactone lactonohydrolase, EC 3.1.1.17
   H2O + Gluconolactone -> H+ + GLCN  (cytosol_0)
   Genes: kb|g.236095.CDS.776

Subsystem: Pentose phosphate pathway